Exchange and demand reactions in an organism or community that the file does not name
Subsystem of FNEB6-bin-1_model_KBase_model (celawson87/reverseEcology), a genome-scale metabolic model of an organism or community that the file does not name. It holds 53 reactions.

Boundary reactions, extracellular_0, both ways: H+; Xylose; L-alanylglycine; ala-L-Thr-L; ala-L-glu-L; Cbl; H2O; L-Leucine; Cys-Gly; NH3; Ni2+; Gly-Met; Phosphate; ala-L-asp-L; Gly-Phe; Spermidine; Gly-Cys; Putrescine; Gly-Gln; Allantoin; Amylotriose; Vitamin B12r; Cytosine; Mg; Thiamin; Thyminose; Maltose; Gly-Tyr; Sulfate; fe3; Mn2+; Co2+; Ala-Leu; gly-asp-L; D-Ribose; gly-pro-L; H2S2O3; Maltohexaose; Gly-Leu; L-Isoleucine; BIOT; K+; O2; Vitamin B12; gly-glu-L; Ala-Gln; Uracil; met-L-ala-L; L-Valine; gly-asn-L; Ala-His; CO2.

Boundary reactions, cytosol_0, both ways: Biomass.